# Selenocompound metabolism - Francisella tularensis subsp. novicida DPG 3A-IS
KEGG pathway fty00450
Organism: Francisella tularensis subsp. novicida DPG 3A-IS (Prokaryotes > Bacteria > other Gammaproteobacteria > Francisella)
Derived from the reference map by orthology, which does not show that the pathway is active here.
Class: Metabolism > Metabolism of other amino acids

Reactions:
* L-Selenocysteine => L-Alanine + Hydrogen selenide. L-Selenocysteine + Reduced acceptor <=> Hydrogen selenide + L-Alanine + Acceptor (R03599, EC 4.4.1.16). Catalysed by cysteine desulfurase / selenocysteine lyase: sufS (CH70_1294).
* Selenate => Adenylyl selenate. ATP + Selenate <=> Diphosphate + Adenylyl selenate (R04929, EC 2.7.7.4). Catalysed by sulfate adenylyltransferase subunit 1: cysN (CH70_1080); sulfate adenylyltransferase subunit 2: cysD (CH70_1025), cysD (CH70_1075).
* L-Selenomethionine => Selenomethionyl-tRNA(Met). ATP + L-Selenomethionine + tRNA(Met) <=> AMP + Diphosphate + Selenomethionyl-tRNA(Met) (R04773, EC 6.1.1.10). Catalysed by methionyl-tRNA synthetase: metG (CH70_1607).
* Selenite => Hydrogen selenide. Hydrogen selenide + 3 NADP+ + 3 H2O <=> Selenite + 3 NADPH + 5 H+ (R03596, EC 1.8.1.9). Catalysed by thioredoxin reductase (NADPH): trxB (CH70_1478).
* Methylselenic acid => Methaneselenol. 2 NADPH + 2 H+ + Methylselenic acid <=> 2 NADP+ + 2 H2O + Methaneselenol (R09372, EC 1.8.1.9). Catalysed by thioredoxin reductase (NADPH): trxB.
